AGORA2 Cutibacterium acnes HL007PA1: Lysine metabolism
Organism: Cutibacterium acnes HL007PA1
13 reactions and 16 genes.

1. Lysine biosynthesis AAA pathway 2/AcetylCoA to Lysine
   N2-Acetyl-L-aminoadipyl-delta-phosphate + NADPH → N2-Acetyl-L-aminoadipate semialdehyde + NADP+ + phosphate  (cytosol)
   Genes: HMPREF9616_RS09140 or WP_011183651.1
   MetaNetX MNXR22677

2. N2-(D-1-carboxylethyl)-L-lysine:NADP+ oxidoreductase (L-lysine-forming)
   H2O + Lysopine + NADP+ ⇌ H+ + L-lysine + NADPH + Pyruvate  (cytosol)
   Genes: HMPREF9616_RS09135 or WP_002517422.1

3. 4-hydroxy-tetrahydrodipicolinate synthase
   L-Aspartate 4-semialdehyde + Pyruvate ⇌ 4-hydroxy-tetrahydrodipicolinate + H2O + H+  (cytosol)
   Genes: 765118.3.1492.peg or 765118.3.771.peg

4. 4-hydroxy-tetrahydrodipicolinate reductase
   4-hydroxy-tetrahydrodipicolinate + H+ + NADH ⇌ H2O + NAD+ + 2,3,4,5-Tetrahydrodipicolinate  (cytosol)
   Genes: 765118.3.1158.peg

5. 2,3,4,5-Tetrahydrodipicolinate:NAD+ oxidoreductase
   NAD+ + 2,3,4,5-Tetrahydrodipicolinate ⇌ 2,3-Dihydrodipicolinate + H+ + NADH  (cytosol)
   Genes: WP_002518511.1

6. dihydrodipicolinate reductase (NADPH), EC 1.3.1.26
   2,3-Dihydrodipicolinate + H+ + NADPH → NADP+ + 2,3,4,5-Tetrahydrodipicolinate  (cytosol)
   Genes: WP_002518511.1
   MetaNetX MNXR1556

7. tetrahydrodipicolinate succinylase, EC 2.3.1.117
   H2O + Succinyl-CoA + 2,3,4,5-Tetrahydrodipicolinate → CoA + N-Succinyl-2-L-amino-6-oxoheptanedioate  (cytosol)
   Genes: 765118.3.1480.peg
   MetaNetX MNXR5036

8. succinyldiaminopimelate transaminase, EC 2.6.1.17
   2-Oxoglutarate + N-Succinyl-LL-2,6-diaminoheptanedioate ⇌ L-glutamate + N-Succinyl-2-L-amino-6-oxoheptanedioate  (cytosol)
   Genes: 765118.3.1478_10.peg
   MetaNetX MNXR32377

9. N-acetyl-L,L-diaminopimelate deacetylase, EC 3.5.1.47
   H2O + N6-Acetyl-LL-2,6-diaminoheptanedioate ⇌ LL-2,6-Diaminoheptanedioate + Acetate  (cytosol)
   Genes: 765118.3.1868_17.peg
   MetaNetX MNXR6536

10. diaminopimelate epimerase, EC 5.1.1.7
   LL-2,6-Diaminoheptanedioate ⇌ meso-2,6-Diaminoheptanedioate  (cytosol)
   Genes: WP_002515604.1 or HMPREF9616_RS02795
   MetaNetX MNXR1432

11. diaminopimelate decarboxylase, EC 4.1.1.20
   meso-2,6-Diaminoheptanedioate + H+ → CO2 + L-lysine  (cytosol)
   Genes: 765118.3.1437_21.peg
   MetaNetX MNXR1430

12. succinyl-diaminopimelate desuccinylase, EC 3.5.1.18
   H2O + N-Succinyl-LL-2,6-diaminoheptanedioate → LL-2,6-Diaminoheptanedioate + Succinate  (cytosol)
   Genes: 765118.3.1486.peg
   MetaNetX MNXR4792

13. rxn01421
   2-oxoadipate(2-) + NAD+ + Ammonium ⇌ 2-aminomuconate(2-) + H2O + H+ + NADH  (cytosol)
   Genes: WP_002520333.1

Genes: 765118.3.1158.peg, 765118.3.1492.peg, 765118.3.771.peg, HMPREF9616_RS09140, WP_011183651.1, HMPREF9616_RS09135, WP_002517422.1, 765118.3.1868_17.peg, 765118.3.1437_21.peg, WP_002515604.1, HMPREF9616_RS02795, WP_002518511.1, 765118.3.1486.peg, 765118.3.1478_10.peg, 765118.3.1480.peg, WP_002520333.1